AGORA2 Escherichia coli EC4013: Vitamin A metabolism
Organism: Escherichia coli EC4013
4 reactions and 9 genes.

1. Retinol Dehydrogenase (All-Trans) (RDH1), EC 1.1.1.1, 1.1.1.105
   NAD+ + All-trans-Retinol <-> H+ + NADH + All-trans-Retinal  (cytosol)
   Genes: ECEC4013_RS15900 or ECEC4013_RS03410 or ECEC4013_RS21790 or ECEC4013_RS24085 or ECEC4013_RS14490

2. Retinol Isomerase (11-Cis) (RETI1), EC 5.2.1.7
   All-trans-Retinol <-> 11-cis-retinol  (cytosol)
   Genes: WP_001216325.1

3. Long-Chain-Alcohol O-Fatty-Acyltransferase (HMR_6671), EC 2.3.1.75, 2.3.1.76, 2.3.1.135
   Palmitoyl-CoA (n-C16:0CoA) + 11-cis-retinol <-> 11-Cis-Retinyl-Palmitate + CoA  (cytosol)
   Genes: ECEC4013_RS09670 or WP_000086716.1 or WP_000582946.1

4. Acyl-CoA:retinol O-acyltransferase (RTNLAT)
   Acyl coenzyme A + All-trans-Retinol <-> Retinyl Ester + CoA + H+  (cytosol)
   Genes: ECEC4013_RS09670 or WP_000582946.1 or WP_000086716.1